Tetrahydrobiopterin metabolism in Acinetobacter sp RUH2624
Subsystem of AGORA2 Acinetobacter sp RUH2624, a genome-scale metabolic model of Acinetobacter sp RUH2624, version 2.01. It holds 3 reactions and 3 genes.

1. 6, 7-Dihydropteridine Reductase, EC 1.5.1.34
   6,7-dihydrobiopterin + H+ + NADH -> NAD+ + 5,6,7,8-tetrahydrobiopterin  (cytosol)
   Genes: HMPREF0014_RS16805 or HMPREF0014_RS14290

2. GTP Cyclohydrolase I, EC 3.5.4.16
   GTP + H2O -> 7,8-dihydroneopterin 3-triphosphate(4-) + Formate + H+  (cytosol)
   Genes: HMPREF0014_RS15740

3. NADPH:6, 7-Dihydropteridine Oxidoreductase Ec:1.5.1.34
   6,7-dihydrobiopterin + H+ + NADPH -> NADP+ + 5,6,7,8-tetrahydrobiopterin  (cytosol)
   Genes: HMPREF0014_RS14290 or HMPREF0014_RS16805